Lactobacillus brevis TMW 1.6 (Tjmoutinho/Lactobacillus): Drug metabolism - cytochrome P450
Organism: Levilactobacillus brevis
3 reactions and 6 genes.
The model file names no subsystems; reactions are grouped by the subsystem or pathway that their identifiers have in BiGG, VMH, KEGG or MetaCyc, so a group may be only a fragment of its pathway.

- NAD + 4-Hydroxy-5-phenyltetrahydro-1,3-oxazin-2-one <=> NADH + H+ + 5-Phenyl-1,3-oxazinane-2,4-dione in the cytosol. 4-hydroxy-5-phenyltetrahydro-1,3-oxazin-2-one:NAD+ oxidoreductase (EC 1.1.1.1), encoded by 1580__SBML_DOT3SBML_DOT__peg_._107 or 1580__SBML_DOT3SBML_DOT__peg_._1228 or 1580__SBML_DOT3SBML_DOT__peg_._1370 or 1580__SBML_DOT3SBML_DOT__peg_._1569 or 1580__SBML_DOT3SBML_DOT__peg_._1704 or 1580__SBML_DOT3SBML_DOT__peg_._266.
- NADH + H+ + Aldophosphamide <=> NAD + Alcophosphamide in the cytosol. alcophosphamide:NAD+ oxidoreductase (EC 1.1.1.1), encoded by 1580__SBML_DOT3SBML_DOT__peg_._107 or 1580__SBML_DOT3SBML_DOT__peg_._1228 or 1580__SBML_DOT3SBML_DOT__peg_._1370 or 1580__SBML_DOT3SBML_DOT__peg_._1569 or 1580__SBML_DOT3SBML_DOT__peg_._1704 or 1580__SBML_DOT3SBML_DOT__peg_._266.
- NAD + 2-Phenyl-1,3-propanediol monocarbamate <=> NADH + H+ + 3-Carbamoyl-2-phenylpropionaldehyde in the cytosol. 2-phenyl-1,3-propanediol monocarbamate:NAD+ oxidoreductase (EC 1.1.1.1), encoded by 1580__SBML_DOT3SBML_DOT__peg_._107 or 1580__SBML_DOT3SBML_DOT__peg_._1228 or 1580__SBML_DOT3SBML_DOT__peg_._1370 or 1580__SBML_DOT3SBML_DOT__peg_._1569 or 1580__SBML_DOT3SBML_DOT__peg_._1704 or 1580__SBML_DOT3SBML_DOT__peg_._266.